# D-Amino acid metabolism - Rhizobium sp. 32-5/1
KEGG pathway rhio00470
Organism: Rhizobium sp. 32-5/1 (Prokaryotes > Bacteria > Alphaproteobacteria > Rhizobium)
Genes are placed on KEGG's reference pathway by orthology. The organism may not use every step.
Only part of this genome's gene assignments is listed here.
Class: Metabolism > Metabolism of other amino acids

[Reactions]
  D-Glutamine => D-Glutamate. D-Glutamine + H2O <=> D-Glutamate + Ammonia (R01579, EC 3.5.1.2). Catalysed by phosphoribosylformylglycinamidine synthase subunit PurQ / glutaminase: purQ (P6U16_00130).
  L-Glutamate <=> D-Glutamate (R00260, EC 5.1.1.3). Catalysed by glutamate racemase: murI (P6U16_00040).
  LL-2,6-Diaminoheptanedioate <=> meso-2,6-Diaminoheptanedioate (R02735, EC 5.1.1.7). Catalysed by diaminopimelate epimerase: dapF (P6U16_13250).
